Nucleotide excision repair - Rhizorhabdus wittichii DC-6
KEGG pathway sphd03420
Organism: Rhizorhabdus wittichii DC-6 (Prokaryotes > Bacteria > Alphaproteobacteria > Rhizorhabdus)
Projected from a reference pathway through KEGG orthologs, so not all of it need apply to this organism.
Class: Genetic Information Processing > Replication and repair

Nucleotide excision repair (NER) is a mechanism to recognize and repair bulky DNA damage caused by compounds, environmental carcinogens, and exposure to UV-light. In humans hereditary defects in the NER pathway are linked to at least three diseases: xeroderma pigmentosum (XP), Cockayne syndrome (CS), and trichothiodystrophy (TTD). The repair of damaged DNA involves at least 30 polypeptides within two different sub-pathways of NER known as transcription-coupled repair (TCR-NER) and global genome repair (GGR-NER). TCR refers to the expedited repair of lesions located in the actively transcribed strand of genes by RNA polymerase II (RNAP II). In GGR-NER the first step of damage recognition involves XPC-hHR23B complex together with XPE complex (in prokaryotes, uvrAB complex). The following steps of GGR-NER and TCR-NER are similar.

Genes:
HY78_10030: excinuclease ABC subunit A [K03701]
HY78_01745: excinuclease ABC subunit B [K03702]
HY78_02855: excinuclease ABC subunit C [K03703]
HY78_20515: DNA helicase II [K03657; EC 5.6.2.4]
HY78_25100: hypothetical protein [K03657; EC 5.6.2.4]
HY78_25835: DNA polymerase I [K02335; EC 2.7.7.7]
HY78_01490: DNA ligase (NAD(+)) LigA [K01972; EC 6.5.1.2]

Related pathways:
RNA polymerase
